Cardiolipin Biosynthesis CL(20:4(5Z,8Z,11Z,14Z)/20:5(5Z,8Z,11Z,14Z,17Z)/22:5(7Z,10Z,13Z,16Z,19Z)/22:6(4Z,7Z,10Z,13Z,16Z,19Z)) (SMP0252061)

Organism: Homo sapiens
Category: Metabolite Pathway / Metabolic

Summary:
Cardiolipin (CL) is an important component of the inner mitochondrial membrane where it constitutes about 20% of the total lipid composition. It is essential for the optimal function of numerous enzymes that are involved in mitochondrial energy metabolism (Wikipedia). Cardiolipin biosynthesis occurs mainly in the mitochondria, but there also exists an alternative synthesis route for CDP-diacylglycerol that takes place in the endoplasmic reticulum. This second route may supplement this pathway. All membrane-localized enzymes are coloured dark green in the image. First, dihydroxyacetone phosphate (or glycerone phosphate) from glycolysis is used by the cytosolic enzyme glycerol-3-phosphate dehydrogenase [NAD(+)] to synthesize sn-glycerol 3-phosphate. Second, the mitochondrial outer membrane enzyme glycerol-3-phosphate acyltransferase esterifies an acyl-group to the sn-1 position of sn-glycerol 3-phosphate to form 1-acyl-sn-glycerol 3-phosphate (lysophosphatidic acid or LPA). Third, the enzyme 1-acyl-sn-glycerol-3-phosphate acyltransferase converts LPA into phosphatidic acid (PA or 1,2-diacyl-sn-glycerol 3-phosphate) by esterifying an acyl-group to the sn-2 position of the glycerol backbone. PA is then transferred to the inner mitochondrial membrane to continue cardiolipin synthesis. Fourth, magnesium-dependent phosphatidate cytidylyltransferase catalyzes the conversion of PA into CDP-diacylglycerol. Fifth, CDP-diacylglycerol--glycerol-3-phosphate 3-phosphatidyltransferase synthesizes phosphatidylglycerophosphate (PGP). Sixth, phosphatidylglycerophosphatase and protein-tyrosine phosphatase dephosphorylates PGP to form phosphatidylglycerol (PG). Last, cardiolipin synthase catalyzes the synthesis of cardiolipin by transferring a phosphatidyl group from a second CDP-diacylglycerol to PG. It requires a divalent metal cation cofactor.

Reactions among these elements:
1. Dihydroxyacetone phosphate + NADH => Glycerol 3-phosphate + NAD; enzyme: Glycerol-3-phosphate dehydrogenase [NAD(+)], cytoplasmic (GPD1)
2. CDP-DG(20:4(5Z,8Z,11Z,14Z)/20:5(5Z,8Z,11Z,14Z,17Z)) + Glycerol 3-phosphate => PGP(20:4(5Z,8Z,11Z,14Z)/20:5(5Z,8Z,11Z,14Z,17Z)) + Cytidine monophosphate; enzyme: CDP-diacylglycerol--glycerol-3-phosphate 3-phosphatidyltransferase, mitochondrial
3. Arachidonyl-CoA + Glycerol 3-phosphate => Coenzyme A + LysoPA(20:4(5Z,8Z,11Z,14Z)/0:0); enzyme: Glycerol-3-phosphate acyltransferase (GPAM)
4. LysoPA(20:4(5Z,8Z,11Z,14Z)/0:0) + Eicosapentaenoyl-CoA => Coenzyme A + PA(20:4(5Z,8Z,11Z,14Z)/20:5(5Z,8Z,11Z,14Z,17Z)); enzyme: 1-Acyl-sn-glycerol-3-phosphate acyltransferase epsilon

Proteins:
Glycerol-3-phosphate dehydrogenase [NAD(+)], cytoplasmic (GPD1, P21695); 1-Acyl-sn-glycerol-3-phosphate acyltransferase epsilon (AGPAT5, Q9NUQ2); Phosphatidate cytidylyltransferase 2 (CDS2, O95674); CDP-diacylglycerol--glycerol-3-phosphate 3-phosphatidyltransferase, mitochondrial (PGS1, Q32NB8); Phosphatidylglycerophosphatase and protein-tyrosine phosphatase 1 (PTPMT1, Q8WUK0); Cardiolipin synthase (CRLS1, Q9UJA2); Glycerol-3-phosphate acyltransferase

Genes in the diagram:
GPAM

Metabolites:
Arachidonyl-CoA; CDP-DG(20:4(5Z,8Z,11Z,14Z)/20:5(5Z,8Z,11Z,14Z,17Z)); CDP-DG(22:5(7Z,10Z,13Z,16Z,19Z)/22:6(4Z,7Z,10Z,13Z,16Z,19Z)); Coenzyme A; Cytidine monophosphate; Cytidine triphosphate; Dihydroxyacetone phosphate; Eicosapentaenoyl-CoA; Glycerol 3-phosphate; Hydrogen Ion; LysoPA(20:4(5Z,8Z,11Z,14Z)/0:0); NAD; NADH; PA(20:4(5Z,8Z,11Z,14Z)/20:5(5Z,8Z,11Z,14Z,17Z)); PG(16:0/16:0); PGP(20:4(5Z,8Z,11Z,14Z)/20:5(5Z,8Z,11Z,14Z,17Z)); Phosphate; Pyrophosphate; Water

References:
PMID 16678169, PMID 21173190, PMID 22409430, PMID 16460752, PMID 24549054, PMID 7772607, PMID 14702039, PMID 17974005